One subsystem of 936548.0 (lanl/friendlyNets), a genome-scale metabolic model of Actinomyces sp. ICM47: 17 reactions and 13 genes.
The model file names no subsystems; reactions are grouped by the subsystem or pathway that their identifiers have in BiGG, VMH, KEGG or MetaCyc, so a group may be only a fragment of its pathway.

- H2O + NAD -> AMP + 2 H+ + Nicotinamide ribonucleotide in the cytosol. NAD+ phosphohydrolase (EC 3.6.1.22, 3.6.1.9), encoded by EJG15597.1.
- Nicotinamide ribonucleotide + H2O -> N-Ribosylnicotinamide + Phosphate in the cytosol. Nicotinamide ribonucleotide phosphohydrolase (EC 3.1.3.5), encoded by EJG14716.1 or EJG15971.1 or EJG14720.1.
- Phosphate + N-Ribosylnicotinamide <-> H+ + Nicotinamide + Ribose 1-phosphate in the cytosol. N-Ribosylnicotinamide:orthophosphate ribosyltransferase (EC 2.4.2.1), encoded by EJG16024.1 or EJG14728.1.
- Nicotinamide + H2O -> Niacin + NH3 in the cytosol. Nicotinamide amidohydrolase (EC 3.5.1.19, 3.5.1.4), encoded by EJG15246.1.
- H2O + ATP + PRPP + Niacin -> ADP + Phosphate + PPi + H+ + Nicotinate ribonucleotide in the cytosol. nicotinic acid mononucleotide pyrophosphorylase (EC 2.4.2.11, 6.3.4.21), encoded by EJG15601.1.
- Nicotinate ribonucleotide + H2O -> Nicotinate D-ribonucleoside + Phosphate in the cytosol. Nicotinate D-ribonucleotide phosphohydrolase (EC 3.1.3.5), encoded by EJG14716.1 or EJG15971.1 or EJG14720.1 or EJG14146.1.
- Phosphate + Nicotinate D-ribonucleoside <-> H+ + Niacin + Ribose 1-phosphate in the cytosol. Nicotinate D-ribonucleoside:orthophosphate ribosyltransferase (EC 2.4.2.1), encoded by EJG16024.1 or EJG14728.1.
- PPi + Nicotinate ribonucleotide <-> PRPP + Niacin in the cytosol. Nicotinate D-ribonucleotide:diphosphate phosphoribosyltransferase (EC 2.4.2.11), encoded by EJG15601.1.
- H+ + PRPP + Quinolinate -> CO2 + PPi + Nicotinate ribonucleotide in the cytosol. Nicotinate-nucleotide:pyrophosphate phosphoribosyltransferase (carboxylating) (EC 2.4.2.19), no gene assigned.
- H2O + Nicotinamide ribonucleotide <-> NH3 + Nicotinate ribonucleotide in the cytosol. Nicotinamide-D-ribonucleotide amidohydrolase (EC 3.5.1.42), encoded by EJG14654.1.
- ATP + Nicotinate ribonucleotide <-> Deamido-NAD + PPi in the cytosol. ATP:nicotinamide-nucleotide adenylyltransferase (EC 2.7.7.1, 2.7.7.18), encoded by EJG14206.1.
- ATP + NH3 + Deamido-NAD -> NAD + PPi + AMP + 2 H+ in the cytosol. deamido-NAD+:ammonia ligase (AMP-forming) (EC 6.3.1.5, 6.3.5.1), encoded by EJG14243.1.
- H2O + Nicotinate D-ribonucleoside -> H+ + D-Ribose + Niacin in the cytosol. nicotinate D-ribonucleoside ribohydrolase, no gene assigned.
- ATP + Nicotinamide ribonucleotide -> NAD + PPi in the cytosol. ATP:nicotinamide-nucleotide adenylyltransferase (EC 2.7.7.1, 2.7.7.18), encoded by EJG14206.1.
- ATP + NAD -> NADP + ADP + H+ in the cytosol. ATP:NAD+ 2'-phosphotransferase (EC 2.7.1.23), encoded by EJG14314.1.
- NAD + L-Aspartate -> NADH + 2 H+ + Iminoaspartate in the cytosol. L-aspartate:NAD+ oxidoreductase (deaminating) (EC 1.4.1.21), no gene assigned.
- Iminoaspartate + Glycerone-phosphate -> 2 H2O + Phosphate + Quinolinate in the cytosol. glycerone phosphate:iminosuccinate alkyltransferase (cyclizing) (EC 2.5.1.72), no gene assigned.

Subsystem: Nicotinate and nicotinamide metabolism